# Metabolic pathways - Carnobacterium sp. PL17GRE32 (part 1 of 5)
KEGG pathway carn01100
Organism: Carnobacterium sp. PL17GRE32 (Prokaryotes > Bacteria > Bacilli > Carnobacterium)
Derived from the reference map by orthology, which does not show that the pathway is active here.
Class: Pathway map

Fatty acid biosynthesis, elongation (module M00083, complete in this genome):
1) Acetyl-[acyl-carrier protein] + Malonyl-[acyl-carrier protein] <=> Acetoacetyl-[acp]. Acetyl-[acyl-carrier protein] + Malonyl-[acyl-carrier protein] <=> Acetoacetyl-[acp] + CO2 + Acyl-carrier protein (R04355, EC 2.3.1.179). Catalysed by 3-oxoacyl-[acyl-carrier-protein] synthase II: fabF (FPV25_01230).
2) Acetoacetyl-[acp] <=> (3R)-3-Hydroxybutanoyl-[acyl-carrier protein]. (3R)-3-Hydroxybutanoyl-[acyl-carrier protein] + NADP+ <=> Acetoacetyl-[acp] + NADPH + H+ (R04533, EC 1.1.1.100). Catalysed by 3-oxoacyl-[acyl-carrier protein] reductase: FPV25_01080, fabG (FPV25_01235), FPV25_03885, FPV25_07765.
3) (3R)-3-Hydroxybutanoyl-[acyl-carrier protein] <=> But-2-enoyl-[acyl-carrier protein]. (3R)-3-Hydroxybutanoyl-[acyl-carrier protein] <=> But-2-enoyl-[acyl-carrier protein] + H2O (R04428, EC 4.2.1.59). Catalysed by 3-hydroxyacyl-[acyl-carrier-protein] dehydratase: FPV25_01220.
4) But-2-enoyl-[acyl-carrier protein] <=> Butyryl-[acp]. Butyryl-[acp] + NAD+ <=> But-2-enoyl-[acyl-carrier protein] + NADH + H+ (R04429, EC 1.3.1.9). Catalysed by enoyl-[acyl-carrier protein] reductase / trans-2-enoyl-CoA reductase (NAD+): fabV (FPV25_05955); enoyl-[acyl-carrier protein] reductase II: FPV25_01245.
5) Butyryl-[acp] + Malonyl-[acyl-carrier protein] <=> 3-Oxohexanoyl-[acp]. Butyryl-[acp] + Malonyl-[acyl-carrier protein] <=> 3-Oxohexanoyl-[acp] + CO2 + Acyl-carrier protein (R04952, EC 2.3.1.179). Catalysed by 3-oxoacyl-[acyl-carrier-protein] synthase II: fabF.
6) 3-Oxohexanoyl-[acp] <=> (3R)-3-Hydroxyhexanoyl-[acyl-carrier protein]. (3R)-3-Hydroxyhexanoyl-[acyl-carrier protein] + NADP+ <=> 3-Oxohexanoyl-[acp] + NADPH + H+ (R04953, EC 1.1.1.100). Catalysed by 3-oxoacyl-[acyl-carrier protein] reductase: FPV25_01080, fabG, FPV25_03885, FPV25_07765.
7) (3R)-3-Hydroxyhexanoyl-[acyl-carrier protein] <=> trans-Hex-2-enoyl-[acp]. (3R)-3-Hydroxyhexanoyl-[acyl-carrier protein] <=> trans-Hex-2-enoyl-[acp] + H2O (R04954, EC 4.2.1.59). Catalysed by 3-hydroxyacyl-[acyl-carrier-protein] dehydratase: FPV25_01220.
8) trans-Hex-2-enoyl-[acp] <=> Hexanoyl-[acp]. Hexanoyl-[acp] + NAD+ <=> trans-Hex-2-enoyl-[acp] + NADH + H+ (R04955, EC 1.3.1.9). Catalysed by enoyl-[acyl-carrier protein] reductase / trans-2-enoyl-CoA reductase (NAD+): fabV; enoyl-[acyl-carrier protein] reductase II: FPV25_01245.
9) Hexanoyl-[acp] + Malonyl-[acyl-carrier protein] <=> 3-Oxooctanoyl-[acp]. Hexanoyl-[acp] + Malonyl-[acyl-carrier protein] <=> 3-Oxooctanoyl-[acp] + CO2 + Acyl-carrier protein (R04957, EC 2.3.1.179). Catalysed by 3-oxoacyl-[acyl-carrier-protein] synthase II: fabF.
10) 3-Oxooctanoyl-[acp] <=> (3R)-3-Hydroxyoctanoyl-[acyl-carrier protein]. (3R)-3-Hydroxyoctanoyl-[acyl-carrier protein] + NADP+ <=> 3-Oxooctanoyl-[acp] + NADPH + H+ (R04536, EC 1.1.1.100). Catalysed by 3-oxoacyl-[acyl-carrier protein] reductase: FPV25_01080, fabG, FPV25_03885, FPV25_07765.
11) (3R)-3-Hydroxyoctanoyl-[acyl-carrier protein] <=> trans-Oct-2-enoyl-[acp]. (3R)-3-Hydroxyoctanoyl-[acyl-carrier protein] <=> trans-Oct-2-enoyl-[acp] + H2O (R04537, EC 4.2.1.59). Catalysed by 3-hydroxyacyl-[acyl-carrier-protein] dehydratase: FPV25_01220.
12) trans-Oct-2-enoyl-[acp] <=> Octanoyl-[acp]. Octanoyl-[acp] + NAD+ <=> trans-Oct-2-enoyl-[acp] + NADH + H+ (R04958, EC 1.3.1.9). Catalysed by enoyl-[acyl-carrier protein] reductase / trans-2-enoyl-CoA reductase (NAD+): fabV; enoyl-[acyl-carrier protein] reductase II: FPV25_01245.
13) Octanoyl-[acp] + Malonyl-[acyl-carrier protein] <=> 3-Oxodecanoyl-[acp]. Octanoyl-[acp] + Malonyl-[acyl-carrier protein] <=> 3-Oxodecanoyl-[acp] + CO2 + Acyl-carrier protein (R04960, EC 2.3.1.179). Catalysed by 3-oxoacyl-[acyl-carrier-protein] synthase II: fabF.
14) 3-Oxodecanoyl-[acp] <=> (3R)-3-Hydroxydecanoyl-[acyl-carrier protein]. (3R)-3-Hydroxydecanoyl-[acyl-carrier protein] + NADP+ <=> 3-Oxodecanoyl-[acp] + NADPH (R04534, EC 1.1.1.100). Catalysed by 3-oxoacyl-[acyl-carrier protein] reductase: FPV25_01080, fabG, FPV25_03885, FPV25_07765.
15) (3R)-3-Hydroxydecanoyl-[acyl-carrier protein] <=> trans-Dec-2-enoyl-[acp]. (3R)-3-Hydroxydecanoyl-[acyl-carrier protein] <=> trans-Dec-2-enoyl-[acp] + H2O (R04535, EC 4.2.1.59). Catalysed by 3-hydroxyacyl-[acyl-carrier-protein] dehydratase: FPV25_01220.
16) trans-Dec-2-enoyl-[acp] <=> Decanoyl-[acp]. Decanoyl-[acp] + NAD+ <=> trans-Dec-2-enoyl-[acp] + NADH + H+ (R04961, EC 1.3.1.9). Catalysed by enoyl-[acyl-carrier protein] reductase / trans-2-enoyl-CoA reductase (NAD+): fabV; enoyl-[acyl-carrier protein] reductase II: FPV25_01245.
17) Decanoyl-[acp] + Malonyl-[acyl-carrier protein] <=> 3-Oxododecanoyl-[acp]. Decanoyl-[acp] + Malonyl-[acyl-carrier protein] <=> 3-Oxododecanoyl-[acp] + CO2 + Acyl-carrier protein (R04963, EC 2.3.1.179). Catalysed by 3-oxoacyl-[acyl-carrier-protein] synthase II: fabF.
18) 3-Oxododecanoyl-[acp] <=> (3R)-3-Hydroxydodecanoyl-[acyl-carrier protein]. (3R)-3-Hydroxydodecanoyl-[acyl-carrier protein] + NADP+ <=> 3-Oxododecanoyl-[acp] + NADPH + H+ (R04964, EC 1.1.1.100). Catalysed by 3-oxoacyl-[acyl-carrier protein] reductase: FPV25_01080, fabG, FPV25_03885, FPV25_07765.
19) (3R)-3-Hydroxydodecanoyl-[acyl-carrier protein] <=> trans-Dodec-2-enoyl-[acp]. (3R)-3-Hydroxydodecanoyl-[acyl-carrier protein] <=> trans-Dodec-2-enoyl-[acp] + H2O (R04965, EC 4.2.1.59). Catalysed by 3-hydroxyacyl-[acyl-carrier-protein] dehydratase: FPV25_01220.
20) trans-Dodec-2-enoyl-[acp] <=> Dodecanoyl-[acyl-carrier protein]. Dodecanoyl-[acyl-carrier protein] + NAD+ <=> trans-Dodec-2-enoyl-[acp] + NADH + H+ (R04724, EC 1.3.1.9). Catalysed by enoyl-[acyl-carrier protein] reductase / trans-2-enoyl-CoA reductase (NAD+): fabV; enoyl-[acyl-carrier protein] reductase II: FPV25_01245.
21) Dodecanoyl-[acyl-carrier protein] + Malonyl-[acyl-carrier protein] <=> 3-Oxotetradecanoyl-[acp]. Dodecanoyl-[acyl-carrier protein] + Malonyl-[acyl-carrier protein] <=> 3-Oxotetradecanoyl-[acp] + CO2 + Acyl-carrier protein (R04726, EC 2.3.1.179). Catalysed by 3-oxoacyl-[acyl-carrier-protein] synthase II: fabF.
22) 3-Oxotetradecanoyl-[acp] <=> (3R)-3-Hydroxytetradecanoyl-[acyl-carrier protein]. (3R)-3-Hydroxytetradecanoyl-[acyl-carrier protein] + NADP+ <=> 3-Oxotetradecanoyl-[acp] + NADPH + H+ (R04566, EC 1.1.1.100). Catalysed by 3-oxoacyl-[acyl-carrier protein] reductase: FPV25_01080, fabG, FPV25_03885, FPV25_07765.
23) (3R)-3-Hydroxytetradecanoyl-[acyl-carrier protein] <=> trans-Tetradec-2-enoyl-[acp]. (3R)-3-Hydroxytetradecanoyl-[acyl-carrier protein] <=> trans-Tetradec-2-enoyl-[acp] + H2O (R04568, EC 4.2.1.59). Catalysed by 3-hydroxyacyl-[acyl-carrier-protein] dehydratase: FPV25_01220.
24) trans-Tetradec-2-enoyl-[acp] <=> Tetradecanoyl-[acp]. Tetradecanoyl-[acp] + NAD+ <=> trans-Tetradec-2-enoyl-[acp] + NADH + H+ (R04966, EC 1.3.1.9). Catalysed by enoyl-[acyl-carrier protein] reductase / trans-2-enoyl-CoA reductase (NAD+): fabV; enoyl-[acyl-carrier protein] reductase II: FPV25_01245.
25) Tetradecanoyl-[acp] + Malonyl-[acyl-carrier protein] <=> 3-Oxohexadecanoyl-[acp]. Tetradecanoyl-[acp] + Malonyl-[acyl-carrier protein] <=> 3-Oxohexadecanoyl-[acp] + CO2 + Acyl-carrier protein (R04968, EC 2.3.1.179). Catalysed by 3-oxoacyl-[acyl-carrier-protein] synthase II: fabF.
26) 3-Oxohexadecanoyl-[acp] <=> (3R)-3-Hydroxypalmitoyl-[acyl-carrier protein]. (3R)-3-Hydroxypalmitoyl-[acyl-carrier protein] + NADP+ <=> 3-Oxohexadecanoyl-[acp] + NADPH + H+ (R04543, EC 1.1.1.100). Catalysed by 3-oxoacyl-[acyl-carrier protein] reductase: FPV25_01080, fabG, FPV25_03885, FPV25_07765.
27) (3R)-3-Hydroxypalmitoyl-[acyl-carrier protein] <=> trans-Hexadec-2-enoyl-[acp]. (3R)-3-Hydroxypalmitoyl-[acyl-carrier protein] <=> trans-Hexadec-2-enoyl-[acp] + H2O (R04544, EC 4.2.1.59). Catalysed by 3-hydroxyacyl-[acyl-carrier-protein] dehydratase: FPV25_01220.
28) trans-Hexadec-2-enoyl-[acp] <=> Hexadecanoyl-[acp]. Hexadecanoyl-[acp] + NAD+ <=> trans-Hexadec-2-enoyl-[acp] + NADH + H+ (R04969, EC 1.3.1.9). Catalysed by enoyl-[acyl-carrier protein] reductase / trans-2-enoyl-CoA reductase (NAD+): fabV; enoyl-[acyl-carrier protein] reductase II: FPV25_01245.

Tetrahydrofolate biosynthesis, GTP => THF (module M00126, complete in this genome):
1) GTP <=> Formamidopyrimidine nucleoside triphosphate. GTP + H2O <=> Formamidopyrimidine nucleoside triphosphate (R00428, EC 3.5.4.16). Catalysed by GTP cyclohydrolase IA: folE (FPV25_04915).
2) Formamidopyrimidine nucleoside triphosphate <=> 2,5-Diaminopyrimidine nucleoside triphosphate. Formamidopyrimidine nucleoside triphosphate + H2O <=> 2,5-Diaminopyrimidine nucleoside triphosphate + Formate (R05046, EC 3.5.4.16). Catalysed by GTP cyclohydrolase IA: folE.
3) 2,5-Diaminopyrimidine nucleoside triphosphate <=> 2,5-Diamino-6-(5'-triphosphoryl-3',4'-trihydroxy-2'-oxopentyl)-amino-4-oxopyrimidine (R05048, EC 3.5.4.16). Catalysed by GTP cyclohydrolase IA: folE.
4) 2,5-Diamino-6-(5'-triphosphoryl-3',4'-trihydroxy-2'-oxopentyl)-amino-4-oxopyrimidine <=> 7,8-Dihydroneopterin 3'-triphosphate. 7,8-Dihydroneopterin 3'-triphosphate + H2O <=> 2,5-Diamino-6-(5'-triphosphoryl-3',4'-trihydroxy-2'-oxopentyl)-amino-4-oxopyrimidine (R04639, EC 3.5.4.16). Catalysed by GTP cyclohydrolase IA: folE.
5) 7,8-Dihydroneopterin 3'-triphosphate <=> Dihydroneopterin phosphate. Reaction R04638. No gene is listed for this step.
6) Dihydroneopterin phosphate <=> 7,8-Dihydroneopterin. Reaction R04621. No gene is listed for this step.
  Alternative to steps 5-6: 7,8-Dihydroneopterin 3'-triphosphate <=> 7,8-Dihydroneopterin. 7,8-Dihydroneopterin 3'-triphosphate + 3 H2O <=> 7,8-Dihydroneopterin + 3 Orthophosphate (R04620, EC 3.1.3.1). Catalysed by alkaline phosphatase: FPV25_04955.
7) 7,8-Dihydroneopterin <=> 6-(Hydroxymethyl)-7,8-dihydropterin. 7,8-Dihydroneopterin <=> Glycolaldehyde + 6-(Hydroxymethyl)-7,8-dihydropterin (R03504, EC 4.1.2.25). Catalysed by 7,8-dihydroneopterin aldolase/epimerase/oxygenase: folB (FPV25_04905).
8) 6-(Hydroxymethyl)-7,8-dihydropterin <=> 6-Hydroxymethyl-7,8-dihydropterin diphosphate. ATP + 6-(Hydroxymethyl)-7,8-dihydropterin <=> AMP + 6-Hydroxymethyl-7,8-dihydropterin diphosphate (R03503, EC 2.7.6.3). Catalysed by 2-amino-4-hydroxy-6-hydroxymethyldihydropteridine diphosphokinase: folK (FPV25_04900).
9) From the product of step 7: 6-(Hydroxymethyl)-7,8-dihydropterin <=> Dihydropteroate. 6-(Hydroxymethyl)-7,8-dihydropterin + 4-Aminobenzoate <=> Dihydropteroate + H2O (R03066, EC 2.5.1.15). Catalysed by dihydropteroate synthase: folP (FPV25_04910).
10) From the product of step 8: 6-Hydroxymethyl-7,8-dihydropterin diphosphate <=> Dihydropteroate. 6-Hydroxymethyl-7,8-dihydropterin diphosphate + 4-Aminobenzoate <=> Diphosphate + Dihydropteroate (R03067, EC 2.5.1.15). Catalysed by dihydropteroate synthase: folP.
11) Dihydropteroate <=> Dihydrofolate. ATP + Dihydropteroate + L-Glutamate <=> ADP + Orthophosphate + Dihydrofolate (R02237, EC 6.3.2.12, 6.3.2.17). Catalysed by dihydrofolate synthase / folylpolyglutamate synthase: FPV25_04920, FPV25_07950.
12) Dihydrofolate <=> Tetrahydrofolate. Tetrahydrofolate + NAD+ <=> Dihydrofolate + NADH + H+ (R00936, EC 1.5.1.3). Catalysed by dihydrofolate reductase: FPV25_00695. Alternatively: Tetrahydrofolate + NADP+ <=> Dihydrofolate + NADPH + H+ (R00939, EC 1.5.1.3). Catalysed by dihydrofolate reductase: FPV25_00695.

Pentose phosphate pathway (Pentose phosphate cycle) (module M00004, complete in this genome):
1) beta-D-Glucose 6-phosphate <=> D-Glucono-1,5-lactone 6-phosphate. beta-D-Glucose 6-phosphate + NADP+ <=> D-Glucono-1,5-lactone 6-phosphate + NADPH + H+ (R02736, EC 1.1.1.363, 1.1.1.49). Catalysed by glucose-6-phosphate 1-dehydrogenase: zwf (FPV25_08010). Alternatively: beta-D-Glucose 6-phosphate + NAD+ <=> D-Glucono-1,5-lactone 6-phosphate + NADH + H+ (R10907, EC 1.1.1.363). Catalysed by glucose-6-phosphate 1-dehydrogenase: zwf.
2) D-Glucono-1,5-lactone 6-phosphate <=> 6-Phospho-D-gluconate. D-Glucono-1,5-lactone 6-phosphate + H2O <=> 6-Phospho-D-gluconate (R02035, EC 3.1.1.31). Catalysed by 6-phosphogluconolactonase: FPV25_00525.
3) 6-Phospho-D-gluconate <=> D-Ribulose 5-phosphate. 6-Phospho-D-gluconate + NADP+ <=> D-Ribulose 5-phosphate + CO2 + NADPH + H+ (R01528, EC 1.1.1.44). Catalysed by 6-phosphogluconate dehydrogenase: gndA (FPV25_06105), gnd (FPV25_08215). Alternatively: 6-Phospho-D-gluconate + NAD+ <=> D-Ribulose 5-phosphate + CO2 + NADH + H+ (R10221, EC 1.1.1.343). Catalysed by 6-phosphogluconate dehydrogenase: gndA, gnd.
4) D-Ribulose 5-phosphate <=> D-Xylulose 5-phosphate (R01529, EC 5.1.3.1). Catalysed by ribulose-phosphate 3-epimerase: FPV25_02435.
5) From the product of step 3: D-Ribulose 5-phosphate <=> D-Ribose 5-phosphate. D-Ribose 5-phosphate <=> D-Ribulose 5-phosphate (R01056, EC 5.3.1.6). Catalysed by ribose 5-phosphate isomerase A: rpiA (FPV25_02125).
6) D-Ribose 5-phosphate + D-Xylulose 5-phosphate <=> Sedoheptulose 7-phosphate + D-Glyceraldehyde 3-phosphate. Sedoheptulose 7-phosphate + D-Glyceraldehyde 3-phosphate <=> D-Ribose 5-phosphate + D-Xylulose 5-phosphate (R01641, EC 2.2.1.1). Catalysed by transketolase: tkt (FPV25_03930).
7) Sedoheptulose 7-phosphate + D-Glyceraldehyde 3-phosphate <=> D-Erythrose 4-phosphate + D-Fructose 6-phosphate (R08575, EC 2.2.1.2). Catalysed by transaldolase: FPV25_01390, fsa (FPV25_03935).
8) D-Erythrose 4-phosphate + D-Xylulose 5-phosphate <=> D-Fructose 6-phosphate + D-Glyceraldehyde 3-phosphate. D-Fructose 6-phosphate + D-Glyceraldehyde 3-phosphate <=> D-Erythrose 4-phosphate + D-Xylulose 5-phosphate (R01067, EC 2.2.1.1). Catalysed by transketolase: tkt.
9) D-Fructose 6-phosphate <=> alpha-D-Glucose 6-phosphate. alpha-D-Glucose 6-phosphate <=> D-Fructose 6-phosphate (R13199, EC 5.3.1.9). Catalysed by glucose-6-phosphate isomerase: FPV25_06455.
10) alpha-D-Glucose 6-phosphate <=> beta-D-Glucose 6-phosphate (R02739, EC 5.3.1.9). Catalysed by glucose-6-phosphate isomerase: FPV25_06455.

Glycolysis (Embden-Meyerhof pathway), glucose => pyruvate (module M00001, complete in this genome):
1) alpha-D-Glucose <=> alpha-D-Glucose 6-phosphate. ATP + alpha-D-Glucose <=> ADP + alpha-D-Glucose 6-phosphate (R01786, EC 2.7.1.2). Catalysed by glucokinase: FPV25_07965.
2) alpha-D-Glucose 6-phosphate <=> D-Fructose 6-phosphate. Reaction R13199 (FPV25_06455), as in step 9 of module M00004.
3) D-Fructose 6-phosphate <=> D-Fructose 1,6-bisphosphate. ATP + D-Fructose 6-phosphate <=> ADP + D-Fructose 1,6-bisphosphate (R00756, EC 2.7.1.11). Catalysed by 6-phosphofructokinase 1: pfkA (FPV25_06245).
4) D-Fructose 1,6-bisphosphate <=> Glycerone phosphate + D-Glyceraldehyde 3-phosphate (R01068, EC 4.1.2.13). Catalysed by fructose-bisphosphate aldolase, class I: FPV25_05960.
5) Glycerone phosphate <=> D-Glyceraldehyde 3-phosphate. D-Glyceraldehyde 3-phosphate <=> Glycerone phosphate (R01015, EC 5.3.1.1). Catalysed by triosephosphate isomerase (TIM): FPV25_01910.
6) D-Glyceraldehyde 3-phosphate <=> 3-Phospho-D-glyceroyl phosphate. D-Glyceraldehyde 3-phosphate + Orthophosphate + NAD+ <=> 3-Phospho-D-glyceroyl phosphate + NADH + H+ (R01061, EC 1.2.1.12). Catalysed by glyceraldehyde 3-phosphate dehydrogenase (phosphorylating): gap (FPV25_01900).
7) 3-Phospho-D-glyceroyl phosphate <=> 3-Phospho-D-glycerate. ATP + 3-Phospho-D-glycerate <=> ADP + 3-Phospho-D-glyceroyl phosphate (R01512, EC 2.7.2.3). Catalysed by phosphoglycerate kinase: FPV25_01905.
8) 3-Phospho-D-glycerate <=> 2-Phospho-D-glycerate. 2-Phospho-D-glycerate <=> 3-Phospho-D-glycerate (R01518, EC 5.4.2.11, 5.4.2.12). Catalysed by 2,3-bisphosphoglycerate-dependent phosphoglycerate mutase: gpmA (FPV25_05480); 2,3-bisphosphoglycerate-independent phosphoglycerate mutase: FPV25_01915.
9) 2-Phospho-D-glycerate <=> Phosphoenolpyruvate. 2-Phospho-D-glycerate <=> Phosphoenolpyruvate + H2O (R00658, EC 4.2.1.11). Catalysed by enolase 1/2/3: FPV25_01920.
10) Phosphoenolpyruvate <=> Pyruvate. ATP + Pyruvate <=> ADP + Phosphoenolpyruvate (R00200, EC 2.7.1.40). Catalysed by pyruvate kinase: pyk (FPV25_06250), FPV25_07335.

Methionine biosynthesis, aspartate => homoserine => methionine (module M00017, complete in this genome):
1) L-Aspartate <=> 4-Phospho-L-aspartate. ATP + L-Aspartate <=> ADP + 4-Phospho-L-aspartate (R00480, EC 2.7.2.4). Catalysed by aspartate kinase: FPV25_00485.
2) 4-Phospho-L-aspartate <=> L-Aspartate 4-semialdehyde. L-Aspartate 4-semialdehyde + Orthophosphate + NADP+ <=> 4-Phospho-L-aspartate + NADPH + H+ (R02291, EC 1.2.1.11). Catalysed by aspartate-semialdehyde dehydrogenase: FPV25_02365.
3) L-Aspartate 4-semialdehyde <=> L-Homoserine. L-Homoserine + NAD+ <=> L-Aspartate 4-semialdehyde + NADH + H+ (R01773, EC 1.1.1.3). Catalysed by homoserine dehydrogenase: FPV25_04630. Alternatively: L-Homoserine + NADP+ <=> L-Aspartate 4-semialdehyde + NADPH + H+ (R01775, EC 1.1.1.3). Catalysed by homoserine dehydrogenase: FPV25_04630.
4) L-Homoserine <=> O-Succinyl-L-homoserine. Succinyl-CoA + L-Homoserine <=> CoA + O-Succinyl-L-homoserine (R01777, EC 2.3.1.46). Catalysed by homoserine O-succinyltransferase/O-acetyltransferase: metA (FPV25_04705).
5) O-Succinyl-L-homoserine <=> L-Cystathionine. O-Succinyl-L-homoserine + L-Cysteine <=> L-Cystathionine + Succinate (R03260, EC 2.5.1.48). Catalysed by cystathionine gamma-synthase: FPV25_08675.
6) From the product of step 3: L-Homoserine <=> O-Phospho-L-homoserine. ATP + L-Homoserine <=> ADP + O-Phospho-L-homoserine (R01771, EC 2.7.1.39). Catalysed by homoserine kinase: FPV25_04625.
7) O-Phospho-L-homoserine <=> L-Cystathionine. Reaction R13363. No gene is listed for this step.
8) L-Cystathionine <=> L-Homocysteine. L-Cystathionine + H2O <=> L-Homocysteine + Ammonia + Pyruvate (R01286, EC 4.4.1.13). Catalysed by cysteine-S-conjugate beta-lyase: FPV25_06635.
9) L-Homocysteine <=> L-Methionine. 5-Methyltetrahydropteroyltri-L-glutamate + L-Homocysteine <=> Tetrahydropteroyltri-L-glutamate + L-Methionine (R04405, EC 2.1.1.14). Catalysed by 5-methyltetrahydropteroyltriglutamate--homocysteine methyltransferase: metE (FPV25_05990), FPV25_06130.

Deoxyribonucleotide biosynthesis, ADP/GDP/CDP/UDP => dATP/dGTP/dCTP/dUTP (module M00053, complete in this genome):
1) ADP <=> dADP. dADP + Thioredoxin disulfide + H2O <=> Thioredoxin + ADP (R02017, EC 1.17.4.1). Catalysed by ribonucleoside-diphosphate reductase alpha chain: nrdE (FPV25_01610), nrdE (FPV25_06520); ribonucleoside-diphosphate reductase beta chain: nrdF (FPV25_01615), nrdF (FPV25_06515).
2) dADP <=> dATP. ATP + dADP <=> ADP + dATP (R01137, EC 2.7.4.6). Catalysed by nucleoside-diphosphate kinase: FPV25_04695.
3) New starting compound: GDP <=> dGDP. dGDP + Thioredoxin disulfide + H2O <=> GDP + Thioredoxin (R02019, EC 1.17.4.1). Catalysed by ribonucleoside-diphosphate reductase alpha chain: nrdE; ribonucleoside-diphosphate reductase beta chain: nrdF.
4) dGDP <=> dGTP. ATP + dGDP <=> ADP + dGTP (R01857, EC 2.7.4.6). Catalysed by nucleoside-diphosphate kinase: FPV25_04695.
5) New starting compound: CDP <=> dCDP. dCDP + Thioredoxin disulfide + H2O <=> Thioredoxin + CDP (R02024, EC 1.17.4.1). Catalysed by ribonucleoside-diphosphate reductase alpha chain: nrdE; ribonucleoside-diphosphate reductase beta chain: nrdF.
6) dCDP <=> dCTP. ATP + dCDP <=> ADP + dCTP (R02326, EC 2.7.4.6). Catalysed by nucleoside-diphosphate kinase: FPV25_04695.
7) New starting compound: UDP <=> dUDP. dUDP + Thioredoxin disulfide + H2O <=> Thioredoxin + UDP (R02018, EC 1.17.4.1). Catalysed by ribonucleoside-diphosphate reductase alpha chain: nrdE; ribonucleoside-diphosphate reductase beta chain: nrdF.
8) dUDP <=> dUTP. ATP + dUDP <=> ADP + dUTP (R02331, EC 2.7.4.6). Catalysed by nucleoside-diphosphate kinase: FPV25_04695.

UDP-MurNAc biosynthesis, Fru-6P => UDP-MurNAc (module M00995, complete in this genome):
1) D-Fructose 6-phosphate <=> D-Glucosamine 6-phosphate. L-Glutamine + D-Fructose 6-phosphate <=> L-Glutamate + D-Glucosamine 6-phosphate (R00768, EC 2.6.1.16). Catalysed by glutamine---fructose-6-phosphate transaminase (isomerizing): glmS (FPV25_08585).
2) D-Glucosamine 6-phosphate <=> alpha-D-Glucosamine 1-phosphate. alpha-D-Glucosamine 1-phosphate <=> D-Glucosamine 6-phosphate (R02060, EC 5.4.2.10). Catalysed by phosphoglucosamine mutase: FPV25_08620.
3) alpha-D-Glucosamine 1-phosphate <=> N-Acetyl-alpha-D-glucosamine 1-phosphate. Acetyl-CoA + alpha-D-Glucosamine 1-phosphate <=> CoA + N-Acetyl-alpha-D-glucosamine 1-phosphate (R05332, EC 2.3.1.157). Catalysed by bifunctional UDP-N-acetylglucosamine pyrophosphorylase / glucosamine-1-phosphate N-acetyltransferase: glmU (FPV25_05625).
4) N-Acetyl-alpha-D-glucosamine 1-phosphate <=> UDP-N-acetyl-alpha-D-glucosamine. UTP + N-Acetyl-alpha-D-glucosamine 1-phosphate <=> Diphosphate + UDP-N-acetyl-alpha-D-glucosamine (R00416, EC 2.7.7.23). Catalysed by bifunctional UDP-N-acetylglucosamine pyrophosphorylase / glucosamine-1-phosphate N-acetyltransferase: glmU.
5) UDP-N-acetyl-alpha-D-glucosamine <=> UDP-N-acetyl-3-(1-carboxyvinyl)-D-glucosamine. Phosphoenolpyruvate + UDP-N-acetyl-alpha-D-glucosamine <=> UDP-N-acetyl-3-(1-carboxyvinyl)-D-glucosamine + Orthophosphate (R00660, EC 2.5.1.7). Catalysed by UDP-N-acetylglucosamine 1-carboxyvinyltransferase: murA (FPV25_00590), FPV25_03345.
6) UDP-N-acetyl-3-(1-carboxyvinyl)-D-glucosamine <=> UDP-N-acetylmuramate. UDP-N-acetylmuramate + NAD+ <=> UDP-N-acetyl-3-(1-carboxyvinyl)-D-glucosamine + NADH + H+ (R03191, EC 1.3.1.98). Catalysed by UDP-N-acetylmuramate dehydrogenase: murB (FPV25_08920). Alternatively: UDP-N-acetylmuramate + NADP+ <=> UDP-N-acetyl-3-(1-carboxyvinyl)-D-glucosamine + NADPH + H+ (R03192, EC 1.3.1.98). Catalysed by UDP-N-acetylmuramate dehydrogenase: murB.

Tryptophan biosynthesis, chorismate => tryptophan (module M00023, complete in this genome):
1) Chorismate <=> Anthranilate. Chorismate + Ammonia <=> Anthranilate + Pyruvate + H2O (R00985, EC 4.1.3.27). Catalysed by anthranilate synthase component I: FPV25_07025; anthranilate synthase component II: FPV25_07020. Alternatively: Chorismate + L-Glutamine <=> Anthranilate + Pyruvate + L-Glutamate (R00986, EC 4.1.3.27). Catalysed by anthranilate synthase component I: FPV25_07025; anthranilate synthase component II: FPV25_07020.
2) Anthranilate <=> N-(5-Phospho-D-ribosyl)anthranilate. N-(5-Phospho-D-ribosyl)anthranilate + Diphosphate <=> Anthranilate + 5-Phospho-alpha-D-ribose 1-diphosphate (R01073, EC 2.4.2.18). Catalysed by anthranilate phosphoribosyltransferase: trpD (FPV25_07015).
3) N-(5-Phospho-D-ribosyl)anthranilate <=> 1-(2-Carboxyphenylamino)-1-deoxy-D-ribulose 5-phosphate (R03509, EC 5.3.1.24). Catalysed by phosphoribosylanthranilate isomerase: FPV25_07005.
4) 1-(2-Carboxyphenylamino)-1-deoxy-D-ribulose 5-phosphate <=> Indoleglycerol phosphate. 1-(2-Carboxyphenylamino)-1-deoxy-D-ribulose 5-phosphate <=> Indoleglycerol phosphate + CO2 + H2O (R03508, EC 4.1.1.48). Catalysed by indole-3-glycerol phosphate synthase: trpC (FPV25_07010).
5) Indoleglycerol phosphate <=> L-Tryptophan. L-Serine + Indoleglycerol phosphate <=> L-Tryptophan + D-Glyceraldehyde 3-phosphate + H2O (R02722, EC 4.2.1.20). Catalysed by tryptophan synthase alpha chain: FPV25_06995; tryptophan synthase beta chain: trpB (FPV25_07000).

Pyrimidine deoxyribonucleotide biosynthesis, UDP => dTTP (module M00938, complete in this genome):
1) UDP <=> dUDP. Reaction R02018 (nrdE, nrdF), as in step 7 of module M00053.
2) dUDP <=> dUTP. Reaction R02331 (FPV25_04695), as in step 8 of module M00053.
3) dUTP <=> dUMP. dUTP + H2O <=> dUMP + Diphosphate (R02100, EC 3.6.1.23). Catalysed by dUTP diphosphatase: FPV25_06550.
4) dUMP <=> dTMP. dUMP + 5,10-Methylenetetrahydrofolate <=> Dihydrofolate + dTMP (R02101, EC 2.1.1.45). Catalysed by thymidylate synthase: FPV25_00690.
5) dTMP <=> dTDP. ATP + dTMP <=> ADP + dTDP (R02094, EC 2.7.4.9). Catalysed by dTMP kinase: FPV25_03530.
6) dTDP <=> dTTP. ATP + dTDP <=> ADP + dTTP (R02093, EC 2.7.4.6). Catalysed by nucleoside-diphosphate kinase: FPV25_04695.

Ornithine biosynthesis, glutamate => ornithine (module M00028, complete in this genome):
1) L-Glutamate <=> N-Acetyl-L-glutamate. Acetyl-CoA + L-Glutamate <=> CoA + N-Acetyl-L-glutamate (R00259, EC 2.3.1.1). Catalysed by glutamate N-acetyltransferase / amino-acid N-acetyltransferase: argJ (FPV25_01690).
2) N-Acetyl-L-glutamate <=> N-Acetyl-L-glutamate 5-phosphate. ATP + N-Acetyl-L-glutamate <=> ADP + N-Acetyl-L-glutamate 5-phosphate (R02649, EC 2.7.2.8). Catalysed by acetylglutamate kinase: argB (FPV25_01675).
3) N-Acetyl-L-glutamate 5-phosphate <=> N-Acetyl-L-glutamate 5-semialdehyde. N-Acetyl-L-glutamate 5-semialdehyde + Orthophosphate + NADP+ <=> N-Acetyl-L-glutamate 5-phosphate + NADPH + H+ (R03443, EC 1.2.1.38). Catalysed by N-acetyl-gamma-glutamyl-phosphate reductase: FPV25_01685.
4) N-Acetyl-L-glutamate 5-semialdehyde <=> N-Acetylornithine. N-Acetylornithine + 2-Oxoglutarate <=> N-Acetyl-L-glutamate 5-semialdehyde + L-Glutamate (R02283, EC 2.6.1.11). Catalysed by acetylornithine/N-succinyldiaminopimelate aminotransferase: FPV25_01695.
5) N-Acetylornithine <=> L-Ornithine. N-Acetylornithine + L-Glutamate <=> L-Ornithine + N-Acetyl-L-glutamate (R02282, EC 2.3.1.35). Catalysed by glutamate N-acetyltransferase / amino-acid N-acetyltransferase: argJ.

Guanine ribonucleotide biosynthesis, IMP => GDP,GTP (module M00050, complete in this genome):
1) IMP <=> Xanthosine 5'-phosphate. IMP + NAD+ + H2O <=> Xanthosine 5'-phosphate + NADH + H+ (R01130, EC 1.1.1.205). Catalysed by IMP dehydrogenase: guaB (FPV25_08300).
2) Xanthosine 5'-phosphate <=> GMP. ATP + Xanthosine 5'-phosphate + Ammonia <=> AMP + Diphosphate + GMP (R01230, EC 6.3.5.2). Catalysed by GMP synthase (glutamine-hydrolysing): guaA (FPV25_08960). Alternatively: ATP + Xanthosine 5'-phosphate + L-Glutamine + H2O <=> AMP + Diphosphate + GMP + L-Glutamate (R01231, EC 6.3.5.2). Catalysed by GMP synthase (glutamine-hydrolysing): guaA.
3) GMP <=> GDP. ATP + GMP <=> ADP + GDP (R00332, EC 2.7.4.8). Catalysed by guanylate kinase: FPV25_02390.
4) GDP <=> GTP. ATP + GDP <=> ADP + GTP (R00330, EC 2.7.4.6). Catalysed by nucleoside-diphosphate kinase: FPV25_04695.

Pyrimidine ribonucleotide biosynthesis, UMP => UDP/UTP,CDP/CTP (module M00052, complete in this genome):
1) UMP <=> UDP. ATP + UMP <=> ADP + UDP (R00158, EC 2.7.4.22). Catalysed by uridylate kinase: FPV25_01805.
2) UDP <=> UTP. ATP + UDP <=> ADP + UTP (R00156, EC 2.7.4.6). Catalysed by nucleoside-diphosphate kinase: FPV25_04695.
3) UTP <=> CTP. ATP + UTP + Ammonia <=> ADP + Orthophosphate + CTP (R00571, EC 6.3.4.2). Catalysed by CTP synthase: FPV25_03390. Alternatively: ATP + UTP + L-Glutamine + H2O <=> ADP + Orthophosphate + CTP + L-Glutamate (R00573, EC 6.3.4.2). Catalysed by CTP synthase: FPV25_03390.
4) CTP <=> CDP. ATP + CDP <=> ADP + CTP (R00570, EC 2.7.4.6). Catalysed by nucleoside-diphosphate kinase: FPV25_04695.

Coenzyme A biosynthesis, pantothenate => CoA (module M00120, complete in this genome):
1) Pantothenate <=> D-4'-Phosphopantothenate. ATP + Pantothenate <=> ADP + D-4'-Phosphopantothenate (R03018, EC 2.7.1.33). Catalysed by type I pantothenate kinase: FPV25_01555.
2) D-4'-Phosphopantothenate <=> (R)-4'-Phosphopantothenoyl-L-cysteine. CTP + D-4'-Phosphopantothenate + L-Cysteine <=> CMP + Diphosphate + (R)-4'-Phosphopantothenoyl-L-cysteine (R04231, EC 6.3.2.5). Catalysed by phosphopantothenoylcysteine decarboxylase / phosphopantothenate---cysteine ligase: coaBC (FPV25_02170).
3) (R)-4'-Phosphopantothenoyl-L-cysteine <=> Pantetheine 4'-phosphate. (R)-4'-Phosphopantothenoyl-L-cysteine <=> Pantetheine 4'-phosphate + CO2 (R03269, EC 4.1.1.36). Catalysed by phosphopantothenoylcysteine decarboxylase / phosphopantothenate---cysteine ligase: coaBC.
4) Pantetheine 4'-phosphate <=> Dephospho-CoA. ATP + Pantetheine 4'-phosphate <=> Diphosphate + Dephospho-CoA (R03035, EC 2.7.7.3). Catalysed by pantetheine-phosphate adenylyltransferase: coaD (FPV25_02300).
5) Dephospho-CoA <=> CoA. ATP + Dephospho-CoA <=> ADP + CoA (R00130, EC 2.7.1.24). Catalysed by dephospho-CoA kinase: FPV25_04865.

Adenine ribonucleotide biosynthesis, IMP => ADP,ATP (module M00049, complete in this genome):
1) IMP <=> N6-(1,2-Dicarboxyethyl)-AMP. GTP + IMP + L-Aspartate <=> GDP + Orthophosphate + N6-(1,2-Dicarboxyethyl)-AMP (R01135, EC 6.3.4.4). Catalysed by adenylosuccinate synthase: FPV25_06785.
2) N6-(1,2-Dicarboxyethyl)-AMP <=> AMP. N6-(1,2-Dicarboxyethyl)-AMP <=> Fumarate + AMP (R01083, EC 4.3.2.2). Catalysed by adenylosuccinate lyase: purB (FPV25_02055).
3) AMP <=> ADP. ATP + AMP <=> 2 ADP (R00127, EC 2.7.4.3). Catalysed by adenylate kinase: FPV25_05885.
4) ADP <=> ATP. ATP + NDP <=> ADP + Nucleoside triphosphate (R00331, EC 2.7.4.6). Catalysed by nucleoside-diphosphate kinase: FPV25_04695.
